Mada85 (Talon-Jost/SynCom): L-tyrosine degradation V (Stickland reaction)
Organism: an organism or community that the file does not name
5 reactions and 7 genes.

1. L-Tryptophan:2-oxoglutarate aminotransferase, EC 2.6.1.1, 2.6.1.57, 2.6.1.27
   2-Oxoglutarate + L-Tryptophan ⇌ L-Glutamate + Indolepyruvate  (cytosol)
   Genes: gnl_DSMZ_unitig_0_quiver_consensus_539449_538238

2. 5-Hydroxy-L-tryptophan:2-oxoglutarate aminotransferase, EC 2.6.1.1, 2.6.1.57, 2.6.1.27
   2-Oxoglutarate + 5-Hydroxy-L-tryptophan ⇌ L-Glutamate + 5-Hydroxyindolepyruvate  (cytosol)
   Genes: gnl_DSMZ_unitig_0_quiver_consensus_539449_538238

3. 3-(aryl)acrylate reductase, EC 1.3.8.15
   (E)-Cinnamate + ETF-Reduced → H+ + ETF-Oxidized + Phenylpropanoate  (cytosol)
   Genes: gnl_DSMZ_unitig_0_quiver_consensus_2195484_2194336 or gnl_DSMZ_unitig_0_quiver_consensus_2367117_2365975 or gnl_DSMZ_unitig_0_quiver_consensus_2391921_2390740 or gnl_DSMZ_unitig_0_quiver_consensus_3282216_3283349 or gnl_DSMZ_unitig_0_quiver_consensus_347836_346730 or gnl_DSMZ_unitig_0_quiver_consensus_702856_704010

4. 3-(aryl)acrylate reductase, EC 1.3.8.15
   ETF-Reduced + (2E)-3-(1H-indol-3-yl)prop-2-enoate → H+ + ETF-Oxidized + 3-(1H-indol-3-yl)propanoate  (cytosol)
   Genes: gnl_DSMZ_unitig_0_quiver_consensus_2195484_2194336 or gnl_DSMZ_unitig_0_quiver_consensus_2367117_2365975 or gnl_DSMZ_unitig_0_quiver_consensus_2391921_2390740 or gnl_DSMZ_unitig_0_quiver_consensus_3282216_3283349 or gnl_DSMZ_unitig_0_quiver_consensus_347836_346730 or gnl_DSMZ_unitig_0_quiver_consensus_702856_704010

5. 3-(aryl)acrylate reductase, EC 1.3.8.15
   4-Coumarate + ETF-Reduced → H+ + ETF-Oxidized + Phloretate  (cytosol)
   Genes: gnl_DSMZ_unitig_0_quiver_consensus_2195484_2194336 or gnl_DSMZ_unitig_0_quiver_consensus_2367117_2365975 or gnl_DSMZ_unitig_0_quiver_consensus_2391921_2390740 or gnl_DSMZ_unitig_0_quiver_consensus_3282216_3283349 or gnl_DSMZ_unitig_0_quiver_consensus_347836_346730 or gnl_DSMZ_unitig_0_quiver_consensus_702856_704010